Xylan Metabolism in an organism or community that the file does not name
Subsystem of SRR9222456.asm1 (Gibbons-Lab/2021_microbiome_course_data), a genome-scale metabolic model of an organism or community that the file does not name. It holds 4 reactions and 2 genes.
The model file names no subsystems; reactions are grouped by the subsystem or pathway that their identifiers have in BiGG, VMH, KEGG or MetaCyc, so a group may be only a fragment of its pathway.

reaction | equation | compartment | EC | gene rule | PMID
GLCURS1: Alpha-glucuronidase, de-branching xylan | H2O + Xylan (4 backbone units, 1 glcur side chain) <=> D-Glucuronate + Xylotetraose | cytosol | - | k79_148_29 | -
XYLOS1: Exo-xylosidase | 3 H2O + Xylotetraose <=> 4 D-Xylose | cytosol | - | k79_128_42 | -
XYLOS2: Exo-xylosidase | 2 H2O + Xylotriose <=> 3 D-Xylose | cytosol | - | k79_128_42 | -
XYLOS3: Exo-xylosidase | H2O + Xylobiose <=> 2 D-Xylose | cytosol | - | k79_128_42 | -

Genes: k79_148_29, k79_128_42